Transport, Outer Membrane Porin in Nitrosomonas europaea
Subsystem of iGC535_Phenol (abzuniga22/gem3), a genome-scale metabolic model of Nitrosomonas europaea. It holds 56 reactions and 2 genes.

reaction | equation | compartment | EC | gene rule | PMID
Oxygen transport via diffusion (extracellular to periplasm) | O2 [exit] <=> O2 [periplasm] | several | - | - | -
H2O transport via diffusion (extracellular to periplasm) | H2O [exit] <=> H2O [periplasm] | several | - | ALW85_RS13290 or ALW85_RS05345 | -
Ammonia transport via diffusion (extracellular to periplasm) | Ammonium [exit] <=> Ammonium [periplasm] | several | - | ALW85_RS13290 or ALW85_RS05345 | -
Nitrite transport via diffusion (extracellular to periplasm) | Nitrite [exit] <=> nitrite [periplasm] | several | - | ALW85_RS13290 or ALW85_RS05345 | -
Nitric oxide transport via diffusion (extracellular to periplasm) | Nitric oxide [exit] <=> Nitric oxide [periplasm] | several | - | - | -
Hydroxylamine transport via diffusion (extracellular to periplasm) | Hydroxylamine [exit] <=> Hydroxylamine [periplasm] | several | - | - | -
Nitrious oxide transport via diffusion (extracellular to periplasm) | Nitrous oxide [exit] <=> Nitrous oxide [periplasm] | several | - | - | -
Methanol transport via diffusion (extracellular to periplasm) | Methanol [exit] <=> Methanol [periplasm] | several | - | ALW85_RS13290 or ALW85_RS05345 | -
Glycerol transport via diffusion (extracellular to periplasm) | Glycerol [exit] <=> Glycerol [periplasm] | several | - | ALW85_RS13290 or ALW85_RS05345 | -
Proton transport via diffusion (extracellular to periplasm) | H+ [exit] <=> H+ [periplasm] | several | - | ALW85_RS13290 or ALW85_RS05345 | -
Hydrogen transport via diffusion (extracellular to periplasm) | Hydrogen [exit] <=> Hydrogen [periplasm] | several | - | ALW85_RS13290 or ALW85_RS05345 | -
Acetate transport via diffusion (extracellular to periplasm) | Acetate [exit] <=> Acetate [periplasm] | several | - | ALW85_RS13290 or ALW85_RS05345 | -
D-galacturonate transport via diffusion (extracellular to periplasm) | D-Galacturonate [exit] <=> D-Galacturonate [periplasm] | several | - | ALW85_RS13290 or ALW85_RS05345 | -
L-isoleucine transport via diffusion (extracellular to periplasm) | L-Isoleucine [exit] <=> L-Isoleucine [periplasm] | several | - | ALW85_RS13290 or ALW85_RS05345 | -
Potassium transport via diffusion (extracellular to periplasm) | Potassium [exit] <=> Potassium [periplasm] | several | - | ALW85_RS13290 or ALW85_RS05345 | -
D-glucuronat transport via diffusion (extracellular to periplasm) | D-Glucuronate [exit] <=> D-Glucuronate [periplasm] | several | - | ALW85_RS13290 or ALW85_RS05345 | -
Phosphate transport via diffusion (extracellular to periplasm) | Phosphate [exit] <=> Phosphate [periplasm] | several | - | ALW85_RS13290 or ALW85_RS05345 | -
Pyruvate transport via diffusion (extracellular to periplasm) | Pyruvate [exit] <=> Pyruvate [periplasm] | several | - | ALW85_RS13290 or ALW85_RS05345 | -
Sulfate transport via diffusion (extracellular to periplasm) | Sulfate [exit] <=> Sulfate [periplasm] | several | - | ALW85_RS13290 or ALW85_RS05345 | -
Taurine transport via diffusion (extracellular to periplasm) | Taurine [exit] <=> Taurine [periplasm] | several | - | ALW85_RS13290 or ALW85_RS05345 | -
Sodium transport via diffusion (extracellular to periplasm) | Sodium [exit] <=> Sodium [periplasm] | several | - | ALW85_RS13290 or ALW85_RS05345 | -
Butyrate transport via diffusion (extracellular to periplasm) | Butyrate (n-C4:0) [exit] <=> Butyrate (n-C4:0) [periplasm] | several | - | ALW85_RS13290 or ALW85_RS05345 | -
CO2 transport via diffusion (extracellular to periplasm) | CO2 [exit] <=> CO2 [periplasm] | several | - | ALW85_RS13290 or ALW85_RS05345 | -
L-leucine transport via diffusion (extracellular to periplasm) | L-Leucine [exit] <=> L-Leucine [periplasm] | several | - | ALW85_RS13290 or ALW85_RS05345 | -
L-lysine transport via diffusion (extracellular to periplasm) | L-Lysine [exit] <=> L-Lysine [periplasm] | several | - | ALW85_RS13290 or ALW85_RS05345 | -
D-fructose transport via diffusion (extracellular to periplasm) | D-Fructose [exit] <=> D-Fructose [periplasm] | several | - | - | -
Iron (II) transport via diffusion (extracellular to periplasm) | Fe2+ [exit] <=> Fe2+ [periplasm] | several | - | ALW85_RS13290 or ALW85_RS05345 | -
Thiosulfate transport via diffusion (extracellular to periplasm) | Thiosulfate [exit] <=> Thiosulfate [periplasm] | several | - | ALW85_RS13290 or ALW85_RS05345 | -
L-valine transport via diffusion (extracellular to periplasm) | L-Valine [exit] <=> L-Valine [periplasm] | several | - | ALW85_RS13290 or ALW85_RS05345 | -
Ethanesulfonate transport via diffusion (extracellular to periplasm) | Ethanesulfonate [exit] <=> Ethanesulfonate [periplasm] | several | - | ALW85_RS13290 or ALW85_RS05345 | -
Butanesulfonate transport via diffusion (extracellular to periplasm) | Butanesulfonate [exit] <=> Butanesulfonate [periplasm] | several | - | ALW85_RS13290 or ALW85_RS05345 | -
Sulfoaceate transport via diffusion (extracellular to periplasm) | Sulfoacetate [exit] <=> Sulfoacetate [periplasm] | several | - | ALW85_RS13290 or ALW85_RS05345 | -
Sulfite transport via diffusion (extracellular to periplasm) | Sulfite [exit] <=> Sulfite [periplasm] | several | - | ALW85_RS13290 or ALW85_RS05345 | -
Isethionate transport via diffusion (extracellular to periplasm) | Isethionic acid [exit] <=> Isethionic acid [periplasm] | several | - | ALW85_RS13290 or ALW85_RS05345 | -
Methanesulfonate transport via diffusion (extracellular to periplasm) | Methanesulfonate [exit] <=> Methanesulfonate [periplasm] | several | - | ALW85_RS13290 or ALW85_RS05345 | -
Molybdate transport via diffusion (extracellular to periplasm) | Molybdate [exit] <=> Molybdate [periplasm] | several | - | ALW85_RS13290 or ALW85_RS05345 | -
D-Alanine transport via diffusion (extracellular to periplasm) | D-Alanine [exit] <=> D-Alanine [periplasm] | several | - | - | -
Iron (III) transport via diffusion (extracellular to periplasm) | Fe3+ [exit] <=> Fe3+ [periplasm] | several | - | ALW85_RS13290 or ALW85_RS05345 | -
Magnesium (Mg+2) transport via diffusion (extracellular to periplasm) | Magnesium [exit] <=> Magnesium [periplasm] | several | - | ALW85_RS13290 or ALW85_RS05345 | -
Zinc (Zn+2) transport via diffusion (extracellular to periplasm) | Zinc [exit] <=> Zinc [periplasm] | several | - | ALW85_RS13290 or ALW85_RS05345 | -
Cadmium (Cd+2) transport via diffusion (extracellular to periplasm) | Cadmium [exit] <=> Cadmium [periplasm] | several | - | ALW85_RS13290 or ALW85_RS05345 | -
Cobalt (Co+2) transport via diffusion (extracellular to periplasm) | Co2+ [exit] <=> Co2+ [periplasm] | several | - | ALW85_RS13290 or ALW85_RS05345 | -
Ethanol transport via diffusion (extracellular to periplasm) | Ethanol [exit] <=> Ethanol [periplasm] | several | - | ALW85_RS13290 or ALW85_RS05345 | -
Copper (Cu+2) transport via diffusion (extracellular to periplasm) | Copper [exit] <=> Copper [periplasm] | several | - | ALW85_RS13290 or ALW85_RS05345 | -
Chloride (Cl-1) transport via diffusion (extracellular to periplasm) | Chloride [exit] <=> Chloride [periplasm] | several | - | ALW85_RS13290 or ALW85_RS05345 | -
Manganese (Mn+2) transport via diffusion (extracellular to periplasm) | Manganese [exit] <=> Manganese [periplasm] | several | - | ALW85_RS13290 or ALW85_RS05345 | -
Nitrate transport via diffusion (extracellular to periplasm) | Nitrate [exit] <=> Nitrate [periplasm] | several | - | ALW85_RS13290 or ALW85_RS05345 | -
Formate transport via diffusion (extracellular to periplasm) | Formate [exit] <=> Formate [periplasm] | several | - | ALW85_RS13290 or ALW85_RS05345 | -
Calcium (Ca+2) transport via diffusion (extracellular to periplasm) | Calcium [exit] <=> Calcium [periplasm] | several | 3.6.3.8 | ALW85_RS13290 or ALW85_RS05345 | -
Copper (Cu+1) transport via diffusion (extracellular to periplasm) | Cu+ [exit] <=> Cu+ [periplasm] | several | - | ALW85_RS13290 or ALW85_RS05345 | -
Propionate transport via diffusion | Propionate (n-C3:0) [exit] <=> Propionate (n-C3:0) [periplasm] | several | - | ALW85_RS13290 or ALW85_RS05345 | -
Chlorobenzene transport via diffusion (extracellular to periplasm) | Chlorobenzene [exit] <=> Chlorobenzene [periplasm] | several | - | - | -
Chlorophenol transport via diffusion (extracellular to periplasm) | 4-Chlorophenol [exit] <=> 4-Chlorophenol [periplasm] | several | - | - | -
Naphthalene transport via diffusion (extracellular to periplasm) | Naphthalene [exit] <=> Naphthalene [periplasm] | several | - | - | -
2-Naphthol transport via diffusion (extracellular to periplasm) | 2-Naphtol [exit] <=> 2-Naphthol [periplasm] | several | - | - | -
1-Naphthol transport via diffusion (extracellular to periplasm) | 1-Naphtol [exit] <=> 1-Naphthol [periplasm] | several | - | - | -

Genes: ALW85_RS13290, ALW85_RS05345